One subsystem of Path2Models BMID000000142173, a genome-scale metabolic model of Riemerella anatipestifer RA-CH-2: 1 reaction and 4 genes.
The model assigns no subsystems; reactions are grouped by the KEGG pathway of their KEGG reaction, so a group may be only a fragment of its pathway. Arrows are two-way because the pipeline did not curate directions.

- H(+) + malonyl-CoA(5-) + ADP + phosphate <-> acetyl-CoA(4-) + ATP + bicarbonate in the intracellular. Acetyl-CoA:carbon-dioxide ligase (ADP-forming) (EC 6.4.1.2), encoded by G148_0614 or G148_0615 or G148_0693 or G148_0777.

Genes: G148_0614, G148_0615, G148_0693, G148_0777

Subsystem: Aflatoxin biosynthesis